iJO1366_curated (dandanvidi/catalytic-rates): Murein Biosynthesis
Organism: Escherichia coli str. K-12 substr. MG1655
15 reactions and 10 genes.

1. murein polymerizing transglycosylase
   2 Undecaprenyl-diphospho-N-acetylmuramoyl-(N-acetylglucosamine)-L-ala-D-glu-meso-2,6-diaminopimeloyl-D-ala-D-ala [cytoplasm] -> 2 H+ [cytoplasm] + 2 Undecaprenyl diphosphate [cytoplasm] + two linked disacharide pentapeptide murein units (uncrosslinked, middle of chain) [periplasm]
   Genes: (mrcA and murJ) or (mrcB and murJ) or (murJ and pbpC)

2. murein crosslinking transpeptidase 1A:(A2pm->D-ala) (periplasm)
   two linked disacharide pentapeptide murein units (uncrosslinked, middle of chain) -> D-Alanine + two disacharide linked murein units, pentapeptide crosslinked tetrapeptide (A2pm->D-ala) (middle of chain)  (periplasm)
   Genes: ftsI or mrdA or mrcB or mrcA

3. murein D,D-carboxypeptidase (murein5px4p) (periplasm), EC 3.4.16.4
   H2O + two disacharide linked murein units, pentapeptide crosslinked tetrapeptide (A2pm->D-ala) (middle of chain) -> D-Alanine + two disacharide linked murein units, tetrapeptide corsslinked tetrapeptide (A2pm->D-ala) (middle of chain)  (periplasm)
   Genes: dacA or dacB or dacC or dacD

4. murein L,D-carboxypeptidase (murein5px4p) (periplasm), EC 3.4.17.13
   H2O + two disacharide linked murein units, pentapeptide crosslinked tetrapeptide (A2pm->D-ala) (middle of chain) -> D-Alanyl-D-alanine + two disacharide linked murein units, tripeptide crosslinked tetrapeptide (A2pm->D-ala) (middle of chain)  (periplasm)

5. murein crosslinking transpeptidase 1B:(A2pm->A2pm) (periplasm)
   two linked disacharide pentapeptide murein units (uncrosslinked, middle of chain) -> D-Alanyl-D-alanine + two disacharide linked murein units, pentapeptide corsslinked tripeptide (A2pm->A2pm) (middle of chain)  (periplasm)
   Genes: mrcB or mrcA

6. murein L,D-carboxypeptidase (murein5px3p) (periplasm), EC 3.4.17.13
   H2O + two disacharide linked murein units, pentapeptide corsslinked tripeptide (A2pm->A2pm) (middle of chain) -> D-Alanyl-D-alanine + two disacharide linked murein units, tripeptide crosslinked tripeptide (A2pm->A2pm) (middle of chain)  (periplasm)

7. murein D,D-carboxypeptidase (murein5p5p) (periplasm), EC 3.4.16.4
   H2O + two linked disacharide pentapeptide murein units (uncrosslinked, middle of chain) -> D-Alanine + two linked disacharide pentapeptide and tetrapeptide murein units (uncrosslinked, middle of chain)  (periplasm)
   Genes: dacA or dacB or dacC or dacD

8. murein D,D-carboxypeptidase (murein5p4p) (periplasm), EC 3.4.16.4
   H2O + two linked disacharide pentapeptide and tetrapeptide murein units (uncrosslinked, middle of chain) -> D-Alanine + two linked disacharide tetrapeptide murein units (uncrosslinked, middle of chain)  (periplasm)
   Genes: dacA or dacB or dacC or dacD

9. murein L,D-carboxypeptidase (murein4p4p) (periplasm), EC 3.4.17.13
   H2O + two linked disacharide tetrapeptide murein units (uncrosslinked, middle of chain) -> D-Alanine + two linked disacharide tetrapeptide and tripeptide murein units (uncrosslinked, middle of chain)  (periplasm)

10. murein L,D-carboxypeptidase (murein4p3p) (periplasm), EC 3.4.17.13
   H2O + two linked disacharide tetrapeptide and tripeptide murein units (uncrosslinked, middle of chain) -> D-Alanine + two linked disacharide tripeptide murein units (uncrosslinked, middle of chain)  (periplasm)

11. murein L,D-carboxypeptidase (murein5p5p) (periplasm), EC 3.4.17.13
   H2O + two linked disacharide pentapeptide murein units (uncrosslinked, middle of chain) -> D-Alanyl-D-alanine + two linked disacharide pentapeptide and tripeptide murein units (uncrosslinked, middle of chain)  (periplasm)

12. murein D,D-carboxypeptidase (murein5p3p) (periplasm), EC 3.4.16.4
   H2O + two linked disacharide pentapeptide and tripeptide murein units (uncrosslinked, middle of chain) -> D-Alanine + two linked disacharide tetrapeptide and tripeptide murein units (uncrosslinked, middle of chain)  (periplasm)
   Genes: dacA or dacB or dacC or dacD

13. murein polymerizing transglycosylase 2 (three linked units)
   Undecaprenyl-diphospho-N-acetylmuramoyl-(N-acetylglucosamine)-L-ala-D-glu-meso-2,6-diaminopimeloyl-D-ala-D-ala [cytoplasm] + two linked disacharide pentapeptide murein units (uncrosslinked, middle of chain) [periplasm] -> H+ [cytoplasm] + Undecaprenyl diphosphate [cytoplasm] + three linked disacharide pentapeptide murein units (uncrosslinked, middle of chain) [periplasm]
   Genes: (mrcA and murJ) or (mrcB and murJ) or (murJ and pbpC)

14. murein crosslinking transpeptidase 1A:(A2pm->D-ala) (periplasm)
   three linked disacharide pentapeptide murein units (uncrosslinked, middle of chain) -> 2 D-Alanine + three disacharide linked murein units (pentapeptide crosslinked tetrapeptide (A2pm->D-ala) tetrapeptide corsslinked tetrapeptide (A2pm->D-ala)) (middle of chain)  (periplasm)
   Genes: ftsI or mrdA or mrcA or mrcB

15. murein D,D-carboxypeptidase (murein5px4px4p) (periplasm), EC 3.4.16.4
   H2O + three disacharide linked murein units (pentapeptide crosslinked tetrapeptide (A2pm->D-ala) tetrapeptide corsslinked tetrapeptide (A2pm->D-ala)) (middle of chain) -> D-Alanine + three disacharide linked murein units (tetrapeptide crosslinked tetrapeptide (A2pm->D-ala) & tetrapeptide corsslinked tetrapeptide (A2pm->D-ala)) (middle of chain)  (periplasm)
   Genes: dacA or dacB or dacC or dacD

Genes: ftsI, mrdA, mrcB, mrcA, dacA, dacB, dacC, dacD, murJ, pbpC